One subsystem of AGORA2 Streptococcus pneumoniae GA47439, a genome-scale metabolic model of Streptococcus pneumoniae GA47439, version 2.01: 3 reactions and 4 genes.

1. 2-Oxobutanoate formate lyase, EC 2.3.1.54
   2-Oxobutanoate + Coenzyme A → Formate + Propanoyl-CoA  (cytosol)
   Genes: SPAR119_RS05145 or SPAR119_RS04255
   MetaNetX MNXR3938

2. Phosphate acetyltransferase, EC 2.3.1.8
   hydrogenphosphate + Propanoyl-CoA → Coenzyme A + Propanoyl phosphate  (cytosol)
   Genes: SPAR119_RS08000
   MetaNetX MNXR4501

3. Propionate kinase, EC 2.7.2.1
   ADP + Propanoyl phosphate ⇌ ATP + Propionate  (cytosol)
   Genes: SPAR119_RS12275
   MetaNetX MNXR4375

Subsystem: Propanoate metabolism